One subsystem of Path2Models BMID000000140538, a genome-scale metabolic model of Pediococcus pentosaceus (strain ATCC 25745 / 183-1w): 10 reactions and 6 genes.
The model assigns no subsystems; reactions are grouped by the KEGG pathway of their KEGG reaction, so a group may be only a fragment of its pathway. Arrows are two-way because the pipeline did not curate directions.

reaction | equation | compartment | EC | gene rule | PMID
acetyl-CoA:acetoacetyl-CoA C-acetyltransferase (thioester-hydrolysing, carboxymethyl-forming) | H(+) + CoA + (3S)-3-hydroxy-3-methylglutaryl-CoA(5-) ⇌ acetoacetyl-CoA(4-) + H2O + acetyl-CoA(4-) | intracellular | 2.3.3.10, 4.1.3.5 | PEPE_RS04210 [PEPE_0868] | -
enzyme N6-(dihydrolipoyl)lysine:NAD+ oxidoreductase | H(+) + NADH(2-) + Enzyme N6-(lipoyl)lysine ⇌ dihydrolipoylprotein + NAD(+) | intracellular | 1.8.1.4 | lpdA [PEPE_1770] or PEPE_RS08610 [PEPE_1771] or PEPE_RS08615 [PEPE_1772] or PEPE_RS08620 [PEPE_1773] | -
(S)-2-methylbutanoyl-CoA:enzyme N6-(dihydrolipoyl)lysine S-(2-methylbutanoyl)transferase | dihydrolipoylprotein + 2-methylbutanoyl-CoA ⇌ CoA + [Dihydrolipoyllysine-residue (2-methylpropanoyl)transferase] S-(2-methylbutanoyl)dihydrolipoyllysine | intracellular | 2.3.1.168 | lpdA [PEPE_1770] | -
R07604 | H(+) + [Dihydrolipoyllysine-residue (2-methylpropanoyl)transferase] S-(2-methylbutanoyl)dihydrolipoyllysine + Thiamine diphosphate ⇌ 2-Methyl-1-hydroxybutyl-TPP + Enzyme N6-(lipoyl)lysine | intracellular | 1.2.4.4 | lpdA [PEPE_1770] | -
R07603 | 2 H(+) + (S)-3-methyl-2-oxovalerate + Thiamine diphosphate ⇌ CO(2) + 2-Methyl-1-hydroxybutyl-TPP | intracellular | 1.2.4.4 | lpdA [PEPE_1770] | -
3-Hydroxy-2-methylpropanoate:NAD+ oxidoreductase | 3-hydroxy-2-isobutyrate + NAD(+) ⇌ H(+) + NADH(2-) + (S)-methylmalonate semialdehyde | intracellular | 1.1.1.31, 1.1.1.35 | MetaCyc_GI4Y_356_MONOMER | -
L-3-amino-isobutanoate:2-oxoglutarate aminotransferase | 2-oxoglutarate + (S)-3-aminoisobutyric acid zwitterion ⇌ L-glutamate + (S)-methylmalonate semialdehyde | intracellular | 2.6.1.22 | - | -
L-Valine:2-oxoglutarate aminotransferase | 3-methyl-2-oxobutanoate + L-glutamate ⇌ L-valine zwitterion + 2-oxoglutarate | intracellular | 2.6.1.42, 2.6.1.6 | - | -
L-Isoleucine:2-oxoglutarate aminotransferase | 2-oxoglutarate + L-isoleucine zwitterion ⇌ (S)-3-methyl-2-oxovalerate + L-glutamate | intracellular | 2.6.1.42, 2.6.1.67 | - | -
L-Leucine:2-oxoglutarate aminotransferase | 4-methyl-2-oxopentanoate + L-glutamate ⇌ L-leucine zwitterion + 2-oxoglutarate | intracellular | 2.6.1.42, 2.6.1.6, 2.6.1.67 | - | -

Subsystem: Valine, leucine and isoleucine degradation